16bestgem Thalassiosira pseudonana: pyruvate fermentation to hexanol (engineered)
Organism: Thalassiosira pseudonana
3 reactions and 14 genes.

- pyruvate + CoA + 2 an oxidized ferredoxin [iron-sulfur] cluster <-> acetyl-CoA + CO2 + 2 a reduced ferredoxin [iron-sulfur] cluster + H+ in the cytosol. pyruvate oxidoreductase, encoded by THAPSDRAFT_31316.
- 2 acetyl-CoA <-> acetoacetyl-CoA + CoA in the cytosol. 3-ketoacyl-coa thiolase, encoded by (THAPSDRAFT_3627) or (THAPSDRAFT_28651) or (THAPSDRAFT_34809) or (THAPSDRAFT_26365) or (THAPSDRAFT_36742) or (THAPSDRAFT_32037).
- (S)-3-hydroxybutanoyl-CoA + NAD+ <-> acetoacetyl-CoA + NADH + H+ in the cytosol. (S)-3-Hydroxybutanoyl-CoA:NAD+ oxidoreductase, encoded by (THAPSDRAFT_2669) or (THAPSDRAFT_268338) or (THAPSDRAFT_11182) or (THAPSDRAFT_974) or (THAPSDRAFT_26365) or (THAPSDRAFT_3627) or (THAPS_263178) or (THAPS_17039) or (THAPSDRAFT_25016).

Genes: THAPSDRAFT_3627, THAPSDRAFT_28651, THAPSDRAFT_34809, THAPSDRAFT_26365, THAPSDRAFT_36742, THAPSDRAFT_32037, THAPSDRAFT_31316, THAPSDRAFT_2669, THAPSDRAFT_268338, THAPSDRAFT_11182, THAPSDRAFT_974, THAPS_263178, THAPS_17039, THAPSDRAFT_25016